AGORA2 Clostridium clostridioforme 90A3: genome-scale metabolic model of Clostridium clostridioforme 90A3 (version 2.01)
AGORA2 reconstructs the metabolism of human-associated microbes: drafts from KBase/ModelSEED refined with the DEMETER pipeline (Heinken et al. 2023, PMID 36658342).

The model has 2476 reactions, 2252 metabolites and 1742 genes. Metabolites by compartment: cytosol 1782, extracellular space 470.

Subsystems (reactions, genes):
- Transport, extracellular: 487, 309
- Exchange/demand reaction: 481, 138
- Glycerophospholipid metabolism: 179, 69
- Drug metabolism: 174, 7
- Fatty acid synthesis: 97, 17
- Nucleotide interconversion: 64, 78
- Cell wall biosynthesis: 45, 42
- Glycolysis/gluconeogenesis: 38, 91
- Xenobiotics metabolism: 36, 41
- Valine, leucine, and isoleucine metabolism: 31, 34
- Vitamin B12 metabolism: 31, 31
- Pentose and glucuronate interconversions: 29, 78
- Pyruvate metabolism: 29, 65
- Arginine and proline metabolism: 28, 58
- Starch and sucrose metabolism: 25, 50
- Pentose phosphate pathway: 24, 87
- Fructose and mannose metabolism: 24, 71
- Folate metabolism: 22, 26
- Pyrimidine synthesis: 22, 20
- Aminosugar metabolism: 21, 48
- Flavonoid, isoflavonoid, and polyphenol metabolism: 21, 14
- NAD metabolism: 21, 28
- Methionine and cysteine metabolism: 20, 40
- Peptide metabolism: 19, 5
- Glycine, serine, alanine, and threonine metabolism: 19, 52
- Lysine metabolism: 18, 27
- Pyrimidine catabolism: 18, 27
- Citric acid cycle: 16, 17
- Histidine metabolism: 16, 20
- Purine catabolism: 15, 38
- Terpenoid backbone biosynthesis: 15, 17
- Ubiquinone and other terpenoid-quinone biosynthesis: 14, 1
- Phenylalanine metabolism: 14, 24
- Tryptophan metabolism: 13, 22
- Fatty acid oxidation: 13, 27
- Thiamine metabolism: 13, 21
- Vitamin B2 metabolism: 13, 21
- Reactions with no subsystem: 13, 18
- Vitamin B6 metabolism: 12, 23
- Glyoxylate and dicarboxylate metabolism: 12, 24
- Miscellaneous: 11, 28
- Purine synthesis: 11, 12
- CoA synthesis: 10, 11
- Propanoate metabolism: 10, 26
- Inositol phosphate metabolism: 10, 7
- Alanine and aspartate metabolism: 10, 22
- Glutamate metabolism: 10, 28
- Beta-alanine metabolism: 9, 16
- Urea cycle: 9, 19
- Galactose metabolism: 9, 24
- Sulfur metabolism: 8, 24
- Bile acid metabolism: 8, 8
- Ascorbate and aldarate metabolism: 7, 12
- Tyrosine metabolism: 7, 32
- Butanoate metabolism: 7, 15
- Plant polysaccharide degradation: 7, 20
- N-glycan degradation: 6, 11
- Sphingolipid metabolism: 6, 10
- Glutathione metabolism: 6, 13
- Methane metabolism: 5, 12
- Heme synthesis: 5, 4
- Nucleotide sugar metabolism: 5, 11
- O-glycan degradation: 5, 2
- Caffeine metabolism: 4, 2
- Nucleotide salvage pathway: 4, 5
- Cholesterol metabolism: 4, 4
- Geraniol degradation: 4, 12
- Lipopolysaccharide biosynthesis: 4, 8
- Vitamin A metabolism: 4, 14
- Unassigned: 4, 9
- Aminobenzoate degradation: 3, 4
- Biotin metabolism: 3, 9
- Steroid metabolism: 3, 4
- Others: 3, 4
- Squalene and cholesterol synthesis: 3, 7
- Nitrogen metabolism: 3, 4
- Fatty acid biosynthesis: 3, 1
- Taurine and hypotaurine metabolism: 3, 5
- D-Arginine and D-ornithine metabolism: 3, 2
- Isoquinoline alkaloid biosynthesis: 3, 5
- Toluene degradation: 2, 2
- Atrazine degradation: 2, 3
- Benzoate degradation: 2, 3
- Polyketide sugar unit biosynthesis: 2, 2
- Xylene degradation: 2, 1
- Bile acid synthesis: 2, 10
- Limonene and pinene degradation: 2, 2
- Naphthalene degradation: 2, 3
- ROS detoxification: 2, 4
- Tropane, piperidine and pyridine alkaloid biosynthesis: 1, 1
- Zeatin biosynthesis: 1, 1
- Nicotine degradation: 1, 1
- Heparan sulfate degradation: 1, 2
- tRNA Charging: 1, 1
- Inorganic ion metabolism: 1, 1
- Glycosphingolipid metabolism: 1, 8
- Primary amine metabolism: 1, 1
- Oxalate metabolism: 1, 1
- Cyanoamino acid metabolism: 1, 7
- Histone phosphorylation: 1, 2
- Oxidative phosphorylation: 1, 3
- Porphyrin and chlorophyll metabolism: 1, 1
- Lipoate metabolism: 1, 1
- Carbon fixation in photosynthetic organisms: 1, 2
- Biosynthesis of siderophore group nonribosomal peptides: 1, 1
- Selenoamino acid metabolism: 1, 1